Bacillus_subtilis_subsp._subtilis_str._168_SEED_model (yw595/SEED): Valine, leucine and isoleucine biosynthesis
Organism: Bacillus subtilis subsp. subtilis str. 168
7 reactions and 8 genes.
The model file names no subsystems; reactions are grouped by the subsystem or pathway that their identifiers have in BiGG, VMH, KEGG or MetaCyc, so a group may be only a fragment of its pathway.

reaction | equation | compartment | EC | gene rule | PMID
2-aceto-2-hydroxybutanoate synthase | Pyruvate + H+ + 2-Oxobutyrate -> CO2 + 2-Aceto-2-hydroxybutanoate | cytosol | 4.1.3.18 | (peg.2833 and peg.2834) or (peg.3608) | -
(R)-2,3-Dihydroxy-3-methylpentanoate hydro-lyase | 2,3-Dihydroxy-3-methylvalerate -> H2O + 3MOP | cytosol | 4.2.1.9 | peg.2193 | -
3-Isopropylmalate:NAD+ oxidoreductase | NAD + 3-Isopropylmalate <-> NADH + H+ + 2-isopropyl-3-oxosuccinate | cytosol | 1.1.1.85 | peg.2830 | -
2-Oxo-4-methyl-3-carboxypentanoate decarboxylation | H+ + 2-isopropyl-3-oxosuccinate -> CO2 + 4MOP | cytosol | - | unknown gene | -
3-Isopropylmalate hydro-lyase | 3-Isopropylmalate <-> H2O + 2-Isopropylmaleate | cytosol | 4.2.1.33 | peg.2829 and peg.2828 | -
2-Isopropylmalate hydro-lyase | 2-Isopropylmalate <-> H2O + 2-Isopropylmaleate | cytosol | 4.2.1.33 | peg.2829 and peg.2828 | -
3-Carboxy-3-hydroxy-4-methylpentanoate 3-methyl-2-oxobutanoate-lyase | H2O + Acetyl-CoA + 3-Methyl-2-oxobutanoate -> CoA + H+ + 2-Isopropylmalate | cytosol | 4.1.3.12 | peg.2831 | -

Genes: peg.2833, peg.2834, peg.3608, peg.2193, peg.2830, peg.2829, peg.2828, peg.2831